1307428.4 (emmamglass/PATHGENN): Pyruvate metabolism
Organism: Fusobacterium nucleatum subsp. nucleatum ChDC F316
8 reactions and 12 genes.
The model file names no subsystems; reactions are grouped by the subsystem or pathway that their identifiers have in BiGG, VMH, KEGG or MetaCyc, so a group may be only a fragment of its pathway.
The model names genes by KEGG entries, such as ssif:AL483_04090. These are probably homologs, not this organism's own genes.

1. Glyoxalase Ii (rxn33079_c), EC 3.1.2.6
   (R)-S-Lactoylglutathione + H2O <-> GSH + H+ + D-Lactate  (cytosol)
   Genes: ssif:AL483_04090 or fnu:FN1162 or haxi:HAALTHF_35130n

2. (R)-S-Lactoylglutathione methylglyoxal-lyase (isomerizing) (rxn38132_c), EC 4.4.1.5
   (R)-S-Lactoylglutathione <-> 2-Oxopropanal + GSH  (cytosol)
   Genes: fnu:FN1050 or fnu:FN0356

3. D-Lactate Dehydrogenase (rxn34235_c), EC 1.1.1.28
   D-Lactate + NAD <-> NADH + Pyruvate + H+  (cytosol)
   Genes: fnu:FN0511 or fnu:FN0487

4. NTP:pyruvate O2-phosphotransferase (rxn01667_c), EC 2.7.1.40
   NTP + Pyruvate <-> NDP + Phosphoenolpyruvate + H+  (cytosol)
   Genes: fnu:FN1765

5. Pyruvate Formate Lyase (rxn34258_c), EC 2.3.1.54
   CoA + Pyruvate <-> Acetyl-CoA + Formate  (cytosol)
   Genes: fnu:FN0262

6. Acetyl-CoA:propanoate CoA-transferase (rxn00677_c), EC 2.8.3.1
   Acetyl-CoA + Propionate <-> Acetate + Propionyl-CoA  (cytosol)
   Genes: fnu:FN0814

7. Ppdk (rxn20655_c), EC 2.7.9.1
   ATP + Phosphate + Pyruvate -> PPi + AMP + Phosphoenolpyruvate + 2 H+  (cytosol)
   Genes: fnu:FN0796

8. Oxaloacetate Carboxy-Lyase (Pyruvate-Forming) (rxn00162_c), EC 1.1.1.38, 1.1.1.40, 4.1.1.112
   Oxaloacetate + H+ -> CO2 + Pyruvate  (cytosol)
   Genes: fnu:FN1376